Cardiolipin Biosynthesis CL(16:0/i-16:0/18:2(9Z,11Z)/18:2(9Z,11Z)) (SMP0566935)

Organism: Bos taurus
Category: Metabolite Pathway / Metabolic
Propagated by homology from SMP0437710

Summary:
Cardiolipin (CL) is an important component of the inner mitochondrial membrane where it constitutes about 20% of the total lipid composition. It is essential for the optimal function of numerous enzymes that are involved in mitochondrial energy metabolism (Wikipedia). Cardiolipin biosynthesis occurs mainly in the mitochondria, but there also exists an alternative synthesis route for CDP-diacylglycerol that takes place in the endoplasmic reticulum. This second route may supplement this pathway. All membrane-localized enzymes are coloured dark green in the image. First, dihydroxyacetone phosphate (or glycerone phosphate) from glycolysis is used by the cytosolic enzyme glycerol-3-phosphate dehydrogenase [NAD(+)] to synthesize sn-glycerol 3-phosphate. Second, the mitochondrial outer membrane enzyme glycerol-3-phosphate acyltransferase esterifies an acyl-group to the sn-1 position of sn-glycerol 3-phosphate to form 1-acyl-sn-glycerol 3-phosphate (lysophosphatidic acid or LPA). Third, the enzyme 1-acyl-sn-glycerol-3-phosphate acyltransferase converts LPA into phosphatidic acid (PA or 1,2-diacyl-sn-glycerol 3-phosphate) by esterifying an acyl-group to the sn-2 position of the glycerol backbone. PA is then transferred to the inner mitochondrial membrane to continue cardiolipin synthesis. Fourth, magnesium-dependent phosphatidate cytidylyltransferase catalyzes the conversion of PA into CDP-diacylglycerol. Fifth, CDP-diacylglycerol--glycerol-3-phosphate 3-phosphatidyltransferase synthesizes phosphatidylglycerophosphate (PGP). Sixth, phosphatidylglycerophosphatase and protein-tyrosine phosphatase dephosphorylates PGP to form phosphatidylglycerol (PG). Last, cardiolipin synthase catalyzes the synthesis of cardiolipin by transferring a phosphatidyl group from a second CDP-diacylglycerol to PG. It requires a divalent metal cation cofactor.

Reactions among these elements:
1. Dihydroxyacetone phosphate + NADH => Glycerol 3-phosphate + NAD; catalysed by Glycerol-3-phosphate dehydrogenase [NAD(+)], cytoplasmic (GPD1)

Proteins:
Glycerol-3-phosphate dehydrogenase [NAD(+)], cytoplasmic (GPD1, Q5EA88); Glycerol-3-phosphate dehydrogenase [NAD(+)], cytoplasmic (GPD1, Q2HJE6); Phosphatidate cytidylyltransferase 2 (CDS2, A0JNC1); CDP-diacylglycerol--glycerol-3-phosphate 3-phosphatidyltransferase, mitochondrial (PGS1, Q2KJ28); Glycerol-3-phosphate acyltransferase; 1-Acyl-sn-glycerol-3-phosphate acyltransferase epsilon; Phosphatidylglycerophosphatase and protein-tyrosine phosphatase 1; Cardiolipin synthase

Genes in the diagram:
GPAM, AGPAT4, PTPMT1, CRLS1

Metabolites:
CDP-DG(18:2(9Z,11Z)/18:2(9Z,11Z)); Coenzyme A; Cytidine monophosphate; Cytidine triphosphate; Dihydroxyacetone phosphate; Glycerol 3-phosphate; Hydrogen Ion; Isohexadecanoyl-CoA; LysoPA(16:0/0:0); NAD; NADH; PG(16:0/16:0); Phosphate; Pyrophosphate; Water

References:
PMID 16305752, PMID 16276094, PMID 19393038